glucosylglycerol biosynthesis in an organism or community that the file does not name
Subsystem of filtered-Reactions.tbl (DriesClose/Validation-PaRMMoSaHN), a genome-scale metabolic model of an organism or community that the file does not name. It holds 8 reactions and 5 genes.

- H+ + NADH + Glycerone-phosphate => NAD + Glycerol-3-phosphate in the cytosol. sn-Glycerol-3-phosphate:NAD+ 2-oxidoreductase (EC 1.1.1.8), encoded by NOEMGP_02185.
- H+ + NADPH + Glycerone-phosphate => NADP + Glycerol-3-phosphate in the cytosol. sn-Glycerol-3-phosphate:NADP+ 2-oxidoreductase (EC 1.1.1.94), encoded by NOEMGP_02185.
- ATP + Glucose-1-phosphate <=> PPi + ADPglucose in the cytosol. ATP:alpha-D-glucose-1-phosphate adenylyltransferase (EC 2.7.7.27), encoded by NOEMGP_12835 or NOEMGP_12840.
- Glucose-1-phosphate <=> D-glucose-6-phosphate in the cytosol. alpha-D-Glucose 1-phosphate 1,6-phosphomutase (EC 5.4.2.2, 2.7.5.1), encoded by NOEMGP_11010.
- Ribose 1-phosphate <=> ribose-5-phosphate in the cytosol. D-Ribose 1,5-phosphomutase (EC 5.4.2.7, 2.7.5.6), encoded by NOEMGP_05600 or NOEMGP_11010.
- alpha-D-Hexose 1-phosphate <=> alpha-D-Hexose 6-phosphate in the cytosol. alpha-D-Hexose 1-phosphate 1,6-phosphomutase (EC 5.4.2.2, 2.7.5.1), encoded by NOEMGP_11010.
- Glucose-1-phosphate <=> beta-D-Glucose 6-phosphate in the cytosol. alpha-D-glucose 1,6-phosphomutase (EC 5.4.2.2, 2.7.5.1), encoded by NOEMGP_11010.
- Ribose 1-phosphate <=> alpha-D-Ribose 5-phosphate in the cytosol. D-Ribose 1,5-phosphomutase (EC 5.4.2.7, 2.7.5.6), encoded by NOEMGP_05600 or NOEMGP_11010.

Genes: NOEMGP_02185, NOEMGP_12835, NOEMGP_12840, NOEMGP_11010, NOEMGP_05600